Organism: Saccharomyces cerevisiae
Category: Metabolite Pathway / Metabolic

Reactions and transport
1. Hydrogen Ion + Glycerone phosphate + NADPH => NADP + Glycerol 3-phosphate
2. (2E)-Hexadecenoyl-CoA + Glycerol 3-phosphate => Coenzyme A + 1-palmitoylglycerol 3-phosphate; catalysed by Glycerol-3-phosphate O-acyltransferase (GPT2, SCT1)
3. Palmityl-CoA + 1-palmitoylglycerol 3-phosphate => Coenzyme A + PA(12:0/14:1(9Z)); catalysed by oleoyl-CoA: lysophosphatidate acyltransferase (LOA1, ALE1, TGL4, SLC1, TGL5)
4. Transport: PA(12:0/14:1(9Z)) [Mitochondrial Outer Membrane] => PA(12:0/14:1(9Z)) [Inner Membrane]; transporter: Ups1/Mdm35p heterodimer (UPS1, MDM35)
5. Transport: PA(12:0/14:1(9Z)) [Endoplasmic Reticulum] => PA(12:0/14:1(9Z)) [Mitochondrial Outer Membrane]; transporter: ERMES COMPLEX (MMM1, MDM12, MDM10, MDM34)
6. PA(12:0/14:1(9Z)) + Cytidine triphosphate + Hydrogen Ion => CDP-DG(12:0/14:1(9Z)) + Pyrophosphate; catalysed by Phosphatidate cytidylyltransferase (CDS1, TAM41); EC 2.7.7.41
7. CDP-DG(12:0/14:1(9Z)) + Glycerol 3-phosphate => Cytidine monophosphate + PGP(16:0/16:0) + Hydrogen Ion; catalysed by CDP-diacylglycerol--glycerol-3-phosphate 3-phosphatidyltransferase (PGS1); EC 2.7.8.5
8. Water + PGP(16:0/16:0) => PG(16:0/16:0) + Phosphate; catalysed by Phosphatidylglycerophosphatase GEP4, mitochondrial (GEP4); EC 3.1.3.27
9. PG(16:0/16:0) + CDP-DG(16:0/26:0) => Cytidine monophosphate + Hydrogen Ion + CL(12:0/14:1(9Z)/16:0/26:0); catalysed by Cardiolipin synthase (CMP-forming) (CRD1); EC 2.7.8.41
10. CL(12:0/14:1(9Z)/16:0/26:0) => CL(12:0/14:1(9Z)/16:0/26:0) (the change is not specified)
11. CL(12:0/14:1(9Z)/16:0/26:0) => 1-MLCL(0:0/12:0/14:1(9Z)/16:0); catalysed by lipase Cldp1 (CENPK1137D_3078)
12. 1-MLCL(0:0/12:0/14:1(9Z)/16:0) => 2-MLCL(12:0/14:1(9Z)/16:0/0:0)
13. 2-MLCL(12:0/14:1(9Z)/16:0/0:0) => 2-MLCL(12:0/14:1(9Z)/16:0/0:0) (the change is not specified)
14. 2-MLCL(12:0/14:1(9Z)/16:0/0:0) => CL(12:0/14:1(9Z)/16:0/26:0); catalysed by transacylase Taz1p (CENPK1137D_1833)

Proteins
Glycerol-3-phosphate O-acyltransferase 2 (GPT2, P36148); Glycerol-3-phosphate O-acyltransferase 1 (SCT1, P32784); acyl-CoA:lyso-phospholipid acyltransferase (ALE1, Q08548); Probable 1-acyl-sn-glycerol-3-phosphate acyltransferase (SLC1, P33333); Lipase 4 (TGL4, P36165); Lysophosphatidic acid:oleoyl-CoA acyltransferase 1 (LOA1, Q06508); Lipase 5 (TGL5, Q12043); CDP-diacylglycerol--glycerol-3-phosphate 3-phosphatidyltransferase (PGS1, P25578); Phosphatidate cytidylyltransferase, mitochondrial (TAM41, P53230); Phosphatidylglycerophosphatase GEP4, mitochondrial (GEP4, P38812); Protein UPS1, mitochondrial (UPS1, Q05776); Mitochondrial distribution and morphology protein 34 (MDM34, P53083); Phosphatidate cytidylyltransferase (CDS1, P38221); Mitochondrial distribution and morphology protein 35 (MDM35, O60200); Maintenance of mitochondrial morphology protein 1 (MMM1, P41800); Mitochondrial distribution and morphology protein 10 (MDM10, P18409); Mitochondrial distribution and morphology protein 12 (MDM12, Q92328); Cardiolipin synthase (CMP-forming) (CRD1, Q07560); lipase Cldp1 (CENPK1137D_3078, N1P9W4); transacylase Taz1p (CENPK1137D_1833, N1NWI7)

Metabolites
(2E)-Hexadecenoyl-CoA; 1-MLCL(0:0/12:0/14:1(9Z)/16:0); 1-palmitoylglycerol 3-phosphate; 2-MLCL(12:0/14:1(9Z)/16:0/0:0); CDP-DG(12:0/14:1(9Z)); CDP-DG(16:0/26:0); CL(12:0/14:1(9Z)/16:0/26:0); Coenzyme A; Cytidine monophosphate; Cytidine triphosphate; Glycerol 3-phosphate; Glycerone phosphate; Hydrogen Ion; NADP; NADPH; PA(12:0/14:1(9Z)); PG(16:0/16:0); PGP(16:0/16:0); Palmityl-CoA; Phosphate; Pyrophosphate; Water

Description
The biosynthesis of cardiolipin (CL) begins in the endoplasmic reticulum. Glycerone phosphate interacts with an NADPH resulting in the release of NADP and glycerol 3-phosphate. Glycerol 3-phosphate reacts with glycerol-3-phosphate O-acyltransferase resulting in the release of 1-acyl-sn-glycerol 3-phosphate (lysophosphatidic acid or LysoPA). The resulting compound reacts with an acyl-CoA via lysophosphatidate acyltransferase, resulting in the release of a phosphatidic acid (PA or 1,2-diacyl-sn-glycerol 3-phosphate). Phosphatidic acid is transported to the mitochondrial outer membrane. Once in, it gets transported into the mitochondrial inner membrane. The phosphatidic acid reacts with cytidine triphosphate through a phosphatidate cytidyltransferase resulting in the release of a CDP-diacylglycerol (CDP-DG). The resulting compound reacts with a glycerol 3-phosphate through a CDP-diacylglycerol-glycerol-3-phosphate 3-phosphatidyltransferase resulting in the release of cytidine monophosphate and phosphatidylglycerophosphate (PGP). PGP reacts with phosphatidylglycerophosphatase GEP4 resulting in the release of phosphatidylglycerol (PG). PG reacts with a CDP-DG through a cardiolipin synthase resulting in the release of CL and cytidine monophosphate. Cardiolipin remodelling begins with the removal of an acyl chain to form 1-monolysocardiolipin (1-MLCL) via the lipase Cld1p. This is followed by the enzyme Taz1p transferring an acyl chain from a phospholipid (e.g. phosphatidylcholine) to reform cardiolipin.

References
PMID 8196651, PMID 7961476, PMID 15210723, PMID 7476212, PMID 8789261, PMID 9169874, PMID 11544256, PMID 8196765, PMID 24374639, PMID 7608137, PMID 1332308, PMID 8972579, PMID 8203164

Pathway: Cardiolipin Biosynthesis CL(12:0/14:1(9Z)/16:0/26:0) (SMP0005853, PW006651)